1496.5993.PATRIC.KEGGprot.bhi (csbl/cdifficile_diet_interactions): genome-scale metabolic model of an organism or community that the file does not name
File 1496.5993.PATRIC.KEGGprot.bhi.sbml in the GitHub repository csbl/cdifficile_diet_interactions.

The model has 1100 reactions, 1206 metabolites and 1218 genes. Metabolites by compartment: cytosol 1159, extracellular 47.
The model file names no subsystems; reactions are grouped by the subsystem or pathway that their identifiers have in BiGG, VMH, KEGG or MetaCyc, so a group may be only a fragment of its pathway.

Subsystems (reactions, genes):
- Reactions with no subsystem: 100, 181
- Purine metabolism: 73, 85
- Pyrimidine metabolism: 60, 56
- Exchange and demand reactions: 48, 0
- Transport: 40, 0
- Porphyrin and chlorophyll metabolism: 39, 44
- Glycolysis / Gluconeogenesis: 28, 67
- Cysteine and methionine metabolism: 26, 43
- Arginine and proline metabolism: 23, 47
- Fatty acid biosynthesis: 22, 15
- Alanine, aspartate and glutamate metabolism: 20, 39
- Glycine, serine and threonine metabolism: 20, 31
- Fructose and mannose metabolism: 19, 73
- Amino sugar and nucleotide sugar metabolism: 17, 27
- Starch and sucrose metabolism: 16, 38
- Pentose phosphate pathway: 16, 32
- Ubiquinone and other terpenoid-quinone biosynthesis: 16, 29
- Nicotinate and nicotinamide metabolism: 16, 18
- Phenylalanine, tyrosine and tryptophan biosynthesis: 15, 23
- Histidine metabolism: 15, 21
- Methane metabolism: 15, 29
- Terpenoid backbone biosynthesis: 15, 14
- One carbon pool by folate: 14, 8
- Pantothenate and CoA biosynthesis: 14, 13
- Glycerophospholipid metabolism: 14, 21
- Galactose metabolism: 13, 40
- Phenylalanine metabolism: 13, 35
- Valine, leucine and isoleucine biosynthesis: 13, 7
- Folate biosynthesis: 12, 19
- Lysine biosynthesis: 12, 37
- Biosynthesis of unsaturated fatty acids: 11, 5
- Riboflavin metabolism: 10, 16
- Vitamin B6 metabolism: 10, 6
- Tryptophan metabolism: 10, 11
- Pyruvate metabolism: 9, 25
- Drug metabolism - other enzymes: 9, 14
- Thiamine metabolism: 9, 16
- Glyoxylate and dicarboxylate metabolism: 9, 18
- Selenocompound metabolism: 8, 26
- Glutathione metabolism: 8, 8
- Peptidoglycan biosynthesis: 8, 10
- Pentose and glucuronate interconversions: 8, 16
- Propanoate metabolism: 8, 13
- Fatty Acid Degradation: 8, 17
- Nitrogen metabolism: 7, 18
- Butanoate metabolism: 7, 16
- Chloroalkane and chloroalkene degradation: 7, 9
- Glycerolipid metabolism: 7, 13
- Chlorocyclohexane and chlorobenzene degradation: 7, 4
- Toluene degradation: 7, 4
- Streptomycin biosynthesis: 6, 17
- Valine, leucine and isoleucine degradation: 6, 3
- Glucosinolate biosynthesis: 6, 1
- Cyanoamino acid metabolism: 5, 5
- Ascorbate and aldarate metabolism: 5, 15
- Citrate cycle (TCA cycle): 5, 5
- Tyrosine metabolism: 5, 7
- Benzoate degradation: 4, 9
- Phenylpropanoid biosynthesis: 4, 4
- Lysine degradation: 4, 4
- D-Arginine and D-ornithine metabolism: 4, 4
- Aminobenzoate degradation: 4, 8
- Monoterpenoid biosynthesis: 4, 1
- Lipopolysaccharide biosynthesis: 4, 4
- beta-Alanine metabolism: 4, 4
- D-Glutamine and D-glutamate metabolism: 4, 5
- Sulfur metabolism: 4, 5
- Taurine and hypotaurine metabolism: 3, 5
- Synthesis and degradation of ketone bodies: 3, 2
- Lipoic acid metabolism: 3, 4
- Biotin metabolism: 3, 4
- Fluorobenzoate degradation: 3, 3
- Limonene and pinene degradation: 3, 4
- D-Alanine metabolism: 3, 6
- Styrene degradation: 3, 6
- Drug metabolism - cytochrome P450: 3, 2
- fatty acid beta-oxidation II (peroxisome): 3, 6
- Inositol phosphate metabolism: 2, 3
- molybdenum cofactor biosynthesis: 2, 9
- Carbon fixation pathways in prokaryotes: 2, 2
- Caprolactam degradation: 2, 4
- Carbon fixation in photosynthetic organisms: 2, 8
- Butirosin and neomycin biosynthesis: 2, 3
- Naphthalene degradation: 2, 5
- Sphingolipid metabolism: 2, 2
- dTDP-3-acetamido-alpha-D-fucose biosynthesis: 2, 2
- Fatty acid elongation: 2, 5
- Arachidonic acid metabolism: 2, 1
- Phosphonate and phosphinate metabolism: 2, 2
- trehalose degradation I (low osmolarity): 1, 6
- Biosynthesis of vancomycin group antibiotics: 1, 2
- S-methyl-5'-thioadenosine degradation III: 1, 5
- Biosynthesis of 12-, 14- and 16-membered macrolides: 1, 1
- acetyl-CoA fermentation to butanoate II: 1, 1
- N-Glycan biosynthesis: 1, 2
- Aminoacyl-tRNA biosynthesis: 1, 1
- vancomycin resistance I: 1, 1
- enterobacterial common antigen biosynthesis: 1, 1
- Steroid degradation: 1, 1
- cyanate degradation: 1, 2
- superpathway of (Kdo)2-lipid A biosynthesis: 1, 4
- Biosynthesis of ansamycins: 1, 6
- nylon-6 oligomer degradation: 1, 1
- Tropane, piperidine and pyridine alkaloid biosynthesis: 1, 2
- pyruvate fermentation to acetate and lactate I: 1, 5
- glycerol degradation V: 1, 3
- Carotenoid biosynthesis: 1, 1
- Metabolism of xenobiotics by cytochrome P450: 1, 2
- Retinol metabolism: 1, 2
- superpathway of cytosolic glycolysis (plants), pyruvate dehydrogenase and TCA cycle: 1, 2
- citrate lyase activation: 1, 1
- C5-Branched dibasic acid metabolism: 1, 1
- Biosynthesis of siderophore group nonribosomal peptides: 1, 1
- Ether lipid metabolism: 1, 1
- Xylene degradation: 1, 1
- Steroid hormone biosynthesis: 1, 1
- Geraniol degradation: 1, 1
- nitrate reduction I (denitrification): 1, 0
- mevalonate pathway II (archaea): 1, 0
- L-methionine biosynthesis IV (archaea): 1, 0
- poly(ribitol phosphate) wall teichoic acid biosynthesis I (B. subtilis): 1, 0
- L-lysine biosynthesis I: 1, 0
- ATP biosynthesis: 1, 0
- assimilatory sulfate reduction II: 1, 0
- 4-aminophenol degradation: 1, 0
- iron reduction and absorption: 1, 0

Biomass reaction Biomass Reaction: 0.4 Protein biosynthesis + 0.15 RNA transcription + 0.05 DNA replication + 0.05 Lipid + 0.2 Cell Wall polymer + 0.2 Cofactor Pool + 20 H2O + 20 ATP => Biomass + 20 ADP + 20 Phosphate